Mus musculus (BaloniLab/iMiceBrain): Transport, nuclear
Organism: Mus musculus
46 reactions and 4 genes.

- 3,5-Cyclic Guanosine Monophosphate [cytoplasm] ⇌ 3,5-Cyclic Guanosine Monophosphate [nucleus]. 35cGMP nuclear transport, no gene assigned. MetaNetX MNXR94849.
- N-Acetylneuraminate [cytoplasm] → N-Acetylneuraminate [nucleus]. N-acetylneuraminate nuclear import, no gene assigned. Rhea 28991, 28992; MetaNetX MNXR95292.
- Adenosine Triphosphate [cytoplasm] ⇌ Adenosine Triphosphate [nucleus]. ATP diffusion in nucleus, no gene assigned. MetaNetX MNXR96140.
- Biocytin [cytoplasm] ⇌ Biocytin [nucleus]. Biocytin transport, nuclear, no gene assigned. MetaNetX MNXR96263.
- Biotin [cytoplasm] ⇌ Biotin [nucleus]. Biotin transport, nuclear, no gene assigned. Rhea 28458, 28459; MetaNetX MNXR96333.
- Cytidine-5'-Monophosphate-N-Acetyl-Beta-Neuraminate [nucleus] → Cytidine-5'-Monophosphate-N-Acetyl-Beta-Neuraminate [cytoplasm]. CMP-Sia nuclear export, no gene assigned. MetaNetX MNXR96802.
- Cytidine-5'-Triphosphate [cytoplasm] ⇌ Cytidine-5'-Triphosphate [nucleus]. CTP diffusion in nucleus, no gene assigned. MetaNetX MNXR96946.
- Deoxyadenosine Triphosphate [cytoplasm] ⇌ Deoxyadenosine Triphosphate [nucleus]. DATP diffusion in nucleus, no gene assigned. MetaNetX MNXR97176.
- Deoxycytidine-5'-Triphosphate [cytoplasm] ⇌ Deoxycytidine-5'-Triphosphate [nucleus]. DCTP diffusion in nucleus, no gene assigned. MetaNetX MNXR97205.
- Deoxyguanosine-5'-Triphosphate [cytoplasm] ⇌ Deoxyguanosine-5'-Triphosphate [nucleus]. DGTP diffusion in nucleus, no gene assigned. MetaNetX MNXR97328.
- Deamino-Nad+ [cytoplasm] ⇌ Deamino-Nad+ [nucleus]. DNAD transport, nuclear trhough pore, no gene assigned. MetaNetX MNXR97625.
- Deoxythymidine-5'-Triphosphate [cytoplasm] ⇌ Deoxythymidine-5'-Triphosphate [nucleus]. DTTP diffusion in nucleus, no gene assigned. MetaNetX MNXR97810.
- Deoxyuridine-5'-Diphosphate [cytoplasm] ⇌ Deoxyuridine-5'-Diphosphate [nucleus]. DUDP nuclear transport, no gene assigned. MetaNetX MNXR97812.
- Deoxyuridine-5'-Monophosphate [cytoplasm] ⇌ Deoxyuridine-5'-Monophosphate [nucleus]. DUMP nuclear transport, no gene assigned. MetaNetX MNXR97813.
- Guanosine-5'-Monophosphate [cytoplasm] ⇌ Guanosine-5'-Monophosphate [nucleus]. GMP nuclear transport, no gene assigned. MetaNetX MNXR100386.
- Hydrogen Peroxide [cytoplasm] ⇌ Hydrogen Peroxide [nucleus]. Hydrogen peroxide nuclear transport, no gene assigned. MetaNetX MNXR98640.
- Water [nucleus] ⇌ Water [cytoplasm]. H2O transport  nuclear, no gene assigned. Rhea 29667, 29668; MetaNetX MNXR98641.
- L-Lysine [cytoplasm] ⇌ L-Lysine [nucleus]. L-lysine transport, nuclear, no gene assigned. MetaNetX MNXR101269.
- (1R,2R,3R,4R,5R,6S)-2,3,5,6-Tetrahydroxy-4-(Phosphonatooxy)Cyclohexyl Phosphate [cytoplasm] ⇌ (1R,2R,3R,4R,5R,6S)-2,3,5,6-Tetrahydroxy-4-(Phosphonatooxy)Cyclohexyl Phosphate [nucleus]. Inositol 1,4-bisphosphate nuclear transport (diffusion), no gene assigned. MetaNetX MNXR101569.
- 1D-Myo-Inositol 1-Phosphate [cytoplasm] ⇌ 1D-Myo-Inositol 1-Phosphate [nucleus]. Inositol 1-phosphate nuclear transport (diffusion), no gene assigned. MetaNetX MNXR101573.
- Myo-Inositol Hexakisphosphate [cytoplasm] ⇌ Myo-Inositol Hexakisphosphate [nucleus]. Inositol hexakisphosphate nuclear transport  diffusion, no gene assigned. MetaNetX MNXR101585.
- Nicotinamide Adenine Dinucleotide [nucleus] ⇌ Nicotinamide Adenine Dinucleotide [cytoplasm]. NAD transport  nuclear through pores, no gene assigned. MetaNetX MNXR101900.
- Ammonium [cytoplasm] ⇌ Ammonium [nucleus]. Ammonia nuclear transport, no gene assigned. Rhea 28747, 28748; MetaNetX MNXR101950.
- Nicotinate D-Ribonucleotide [cytoplasm] ⇌ Nicotinate D-Ribonucleotide [nucleus]. NICRNT transport, nuclear trhough pore, no gene assigned. MetaNetX MNXR101961.
- Nicotinamide Ribotide [cytoplasm] ⇌ Nicotinamide Ribotide [nucleus]. NMN transport, nuclear trhough pore, no gene assigned. Rhea 28482, 28483; MetaNetX MNXR101972.
- Superoxide [cytoplasm] ⇌ Superoxide [nucleus]. Superoxide anion transport via diffusion (nucleus), no gene assigned. MetaNetX MNXR102089.
- Oxygen [cytoplasm] ⇌ Oxygen [nucleus]. O2 transport (diffusion), nucleus, no gene assigned. MetaNetX MNXR102090.
- Phosphatidate [cytoplasm] ⇌ Phosphatidate [nucleus]. Phosphatidate transport, nuclear, no gene assigned. MetaNetX MNXR102388.
- 1-Phosphatidyl-1D-Myo-Inositol [cytoplasm] ⇌ 1-Phosphatidyl-1D-Myo-Inositol [nucleus]. Phosphatidylinositol nuclear transport (diffusion), no gene assigned. MetaNetX MNXR102336.
- Phosphatidylinositol 4,5-Bisphosphate [cytoplasm] ⇌ Phosphatidylinositol 4,5-Bisphosphate [nucleus]. Phosphatidylinositol 4,5-bisphosphate nuclear transport (diffusion), no gene assigned. MetaNetX MNXR102332.
- Orthophosphate [nucleus] ⇌ Orthophosphate [cytoplasm]. Phosphate transport, nuclear, no gene assigned. Rhea 32823, 32824; MetaNetX MNXR102871.
- 5-Diphosphoinositol Pentakisphosphate [cytoplasm] ⇌ 5-Diphosphoinositol Pentakisphosphate [nucleus]. 5-diphosphatidylinositol pentakisphosphate nuclear transport (diffusion), no gene assigned. MetaNetX MNXR103117.
- Diphosphate [cytoplasm] ⇌ Diphosphate [nucleus]. Transport reaction, no gene assigned. MetaNetX MNXR103112.
- Calcitriol [cytoplasm] → Calcitriol [nucleus]. Tanslocation of 1-alpha,25-Dihydroxyvitamin D3 to nucleus, no gene assigned. MetaNetX MNXR94713.
- Phosphatidylcholine [cytoplasm] ⇌ Phosphatidylcholine [nucleus]. Phosphatidylcholine Scramblase, no gene assigned.
- Choline Phosphate [cytoplasm] ⇌ Choline Phosphate [nucleus]. Choline Phosphate Intracellular Transport, no gene assigned.
- Sphinganine [cytoplasm] ⇌ Sphinganine [nucleus]. Sphinganine Intracellular Transport, no gene assigned.
- Sphingosine [cytoplasm] ⇌ Sphingosine [nucleus]. Sphingosine Intracellular Transport, no gene assigned.
- N-Acetylneuraminosyl-D-Galactosyl-N-Acetyl-D-Galactosaminyl-(N-Acetylneuraminosyl)-D-Galactosyl-D-Glucosylceramide Dianion [cytoplasm] ⇌ Gda1 Hs [nucleus]. Transport of Gd1A, no gene assigned.
- N-Acetylneuraminosyl-D-Galactosyl-N-Acetyl-D-Galactosaminyl-(N-Acetylneuraminosyl)-D-Galactosyl-D-Glucosylceramide Dianion [cytoplasm] → N-Acetylneuraminosyl-D-Galactosyl-N-Acetyl-D-Galactosaminyl-(N-Acetylneuraminosyl)-D-Galactosyl-D-Glucosylceramide Dianion [nucleus]. Transport of Gd1A, no gene assigned.
- Arachidonate [cytoplasm] ⇌ Arachidonate [nucleus]. HMR 0984, no gene assigned.
- Proton [cytoplasm] ⇌ Proton [nucleus]. HMR 1095, no gene assigned.
- Oxygen + Proton + Nicotinamide Adenine Dinucleotide Phosphate - Reduced + Timnodonic Acid C20:5, N-3 → Water + Nicotinamide Adenine Dinucleotide Phosphate + 18R-Hydroxy-5Z,8Z,11Z,14Z,16E-Eicosapentaenoic Acid in the cytoplasm. Prostaglandin-Endoperoxide Synthase, encoded by Ptgs2 or Ptgs1.
- Adenosine Monophosphate [nucleus] ⇌ Adenosine Monophosphate [cytoplasm]. AMP transport via diffusion  cytosol to nucleus, no gene assigned. MetaNetX MNXR95830.
- Deoxycytidine [cytoplasm] ⇌ Deoxycytidine [nucleus]. HMR 8476, encoded by Slc29a1 or Slc29a2.
- Diglyceride [nucleus] → Diglyceride [cytoplasm]. HMR 9674, no gene assigned.

Genes: Ptgs2, Ptgs1, Slc29a1, Slc29a2